224914.11 (emmamglass/ProbioticsAndWomensHealth): Ubiquinone and other terpenoid-quinone biosynthesis
Organism: Brucella melitensis bv. 1 str. 16M
20 reactions and 25 genes.
The model file names no subsystems; reactions are grouped by the subsystem or pathway that their identifiers have in BiGG, VMH, KEGG or MetaCyc, so a group may be only a fragment of its pathway.
Identifiers like bme:BMEII0956 are KEGG genes, often of other species, which seem to stand in for this genome's matching genes.

reaction | equation | compartment | EC | gene rule | PMID
rxn33766_c: 4-hydroxy-3-polyprenylbenzoate carboxy-lyase | 2-Polyprenylphenol + CO2 <=> 4-Hydroxy-3-polyprenylbenzoate + H+ | cytosol | 4.1.1.- | bme:BMEII0956 or bme:BMEII0957 | -
rxn11643_c: Polyisopentenylpyrolinate:4-hydroxybenzoate nonaprenyltransferase | Polyprenyl diphosphate + 4-Hydroxybenzoate <=> PPi + H+ + 4-Hydroxy-3-polyprenylbenzoate | cytosol | 2.5.1.-, 2.5.1.39 | bme:BMEI1518 or rjg:CCGE525_30205 | -
rxn00965_c: 4-Hydroxybenzoyl-CoA hydrolase | 4-Hydroxybenzoyl-CoA + H2O => CoA + H+ + 4-Hydroxybenzoate | cytosol | 3.1.2.23 | psr:PSTAA_2930 or pfg:AB870_03390 | -
rxn03893_c: All-Trans-Octaprenyl-Diphosphate:4-Hydroxybenzoate 3-Octaprenyltransferase | 4-Hydroxybenzoate + Farnesylfarnesylgeraniol => 3-Octaprenyl-4-hydroxybenzoate + PPi + H+ | cytosol | 2.5.1.-, 2.5.1.39 | bme:BMEI1518 or rjg:CCGE525_30205 | -
rxn37937_c: Tyrosine Transaminase | L-Tyrosine + 2-Oxoglutarate <=> p-hydroxyphenylpyruvate + L-Glutamate | cytosol | 2.6.1.1, 2.6.1.5, 2.6.1.57 | bmel:DK63_96 or bme:BMEI1309 or mem:Memar_1506 or bme:BMEI0080 or bmel:DK63_907 | -
rxn32357_c: R05614 | 2-Octaprenyl-3-methyl-5-hydroxy-6-methoxy-1,4-benzoquinone + S-Adenosyl-L-methionine <=> Ubiquinone-8 + S-Adenosyl-homocysteine + 3 H+ | cytosol | 2.1.1.64 | bme:BMEI0923 or bme:BMEI0188 | -
rxn03395_c: S-Adenosyl-L-Methionine:3-(All-Trans-Octaprenyl)Benzene-1,2-Diol 2-O-Methyltransferase | 2-Octaprenyl-6-hydroxyphenol + S-Adenosyl-L-methionine <=> 2-Octaprenyl-6-methoxyphenol + S-Adenosyl-homocysteine + H+ | cytosol | 2.1.1.222 | bme:BMEI0923 or bme:BMEI0188 | -
rxn33220_c: S-Adenosyl-L-Methionine:3-Polyprenylcatechol 1-O-Methyltransferase; | 3-Polyprenylcatechol + S-Adenosyl-L-methionine <=> 2-Polyprenyl-6-methoxyphenol + S-Adenosyl-homocysteine + H+ | cytosol | 2.1.1.-, 2.1.1.222 | bme:BMEI0923 or bme:BMEI0188 | -
rxn15785_c: R08781 | 2-Polyprenyl-3-methyl-5-hydroxy-6-methoxy-1,4-benzoquinone + S-Adenosyl-L-methionine <=> S-Adenosyl-homocysteine + Q | cytosol | 2.1.1.114, 2.1.1.64 | bme:BMEI0923 or bme:BMEI0188 | -
rxn15783_c: R08774 | 2-Polyprenyl-6-methoxy-1,4-benzoquinone + S-Adenosyl-L-methionine <=> 2-Polyprenyl-3-methyl-6-methoxy-1,4-benzoquinone + S-Adenosyl-homocysteine + H+ | cytosol | 2.1.1.201 | noa:BKM31_30200 or abat:CFX1CAM_1193 or bme:BMEII0233 | -
rxn06831_c: S-Adenosyl-L-Methione:Demethylmenaquinone Methyltransferase | 2dmmq7 + S-Adenosyl-L-methionine <=> S-Adenosyl-homocysteine + H+ + mql7 | cytosol | 2.1.1.163 | noa:BKM31_30200 or abat:CFX1CAM_1193 or bme:BMEII0233 | -
rxn16584_c: S-adenosyl-L-methione:demethylmenaquinol methyltransferase | Demethylmenaquinol + S-Adenosyl-L-methionine <=> S-Adenosyl-homocysteine + H+ + Menaquinol | cytosol | 2.1.1.163 | noa:BKM31_30200 or abat:CFX1CAM_1193 or bme:BMEII0233 | -
rxn11156_c: Nadh:Menaquinone Oxidoreductase | mql7 + NADH + H+ <=> Menaquinol + NAD | cytosol | 1.6.5.2 | bme:BMEI0936 or esj:SJ05684_b55300 or dat:HRM2_16600 or pact:CA264_10595 | -
rxn15782_c: R08773 | O2 + 2-Polyprenyl-6-methoxyphenol <=> 2-Polyprenyl-6-methoxy-1,4-benzoquinone + H2O | cytosol | 1.14.13.- | bmel:DK63_1271 or bmel:DK63_2547 | -
rxn03397_c | 2-Octaprenyl-6-methoxy-1,4-benzoquinone + S-Adenosyl-L-methionine => 2-Octaprenyl-3-methyl-6-methoxy-1,4-benzoquinone + S-Adenosyl-homocysteine + H+ | cytosol | 2.1.1.201 | noa:BKM31_30200 or abat:CFX1CAM_1193 or bme:BMEII0233 | -
rxn04674_c: rxn04674 | Demethylphylloquinone + S-Adenosyl-L-methionine => Vitamin K1 + S-Adenosyl-homocysteine + H+ | cytosol | 2.1.1.163 | noa:BKM31_30200 or abat:CFX1CAM_1193 or bme:BMEII0233 | -
rxn25494_c: 1,4-dihydroxy-2-naphthoyl-CoA hydrolase | 1,4-Dihydroxy-2-naphthoyl-CoA + H2O => 1-4-Dihydroxy-2-naphthoate + CoA + H+ | cytosol | 3.1.2.28 | hba:Hbal_0809 | -
rxn19940_c: Menf | Chorismate <=> Isochorismate | cytosol | 5.4.4.2, 5.4.99.6 | bmel:DK63_3168 | -
rxn23800_c: RXN-2562 | delta-Tocopherol + S-Adenosyl-L-methionine => beta-Tocopherol + S-Adenosyl-homocysteine + H+ | cytosol | 2.1.1.95 | gei:GEI7407_0067 | -
rxn27334_c: S-adenosyl-L-methionine:gamma-tocopherol 5-O-methyltransferase | gamma-Tocopherol + S-Adenosyl-L-methionine => Vitamin E + S-Adenosyl-homocysteine + H+ | cytosol | 2.1.1.95 | gei:GEI7407_0067 | -